Glycerophospholipid metabolism in Lactobacillus antri DSM 16041
Subsystem of AGORA 1.03 Lactobacillus antri DSM 16041, a genome-scale metabolic model of Lactobacillus antri DSM 16041. It holds 152 reactions and 16 genes.

1. 1,3-propanediol dehydrogenase, reversible
   3-Hydroxypropanal + H+ + NADH <-> Propane-1,3-diol + NAD+  (cytosol)
   Genes: 525309.3.peg.1196

2. 14-methyl-hexa-decanoyl-ACP[acyl-carrier-protein] transferase
   14-methyl-hexa-decanoyl-ACP + CoA <-> acyl carrier protein + fa12coa,Anteiso-C17:0 CoA Anteisoheptadecanoyl-CoA  (cytosol)
   Genes: 525309.3.peg.1724

3. 2-methylbutanoyl-CoA[acyl-carrier-protein] transferase
   2-methylbutanoyl-CoA(4-) + acyl carrier protein <-> 2-methylbutanoyl-ACP,2-methylbutyryl-ACP + CoA  (cytosol)
   Genes: 525309.3.peg.1724

4. 12-methyl-tetra-decanoyl-ACP[acyl-carrier-protein] transferase
   12-methyl-tetra-decanoyl-ACP + CoA <-> acyl carrier protein + fa4coa,Anteiso-C15:0 CoA Anteisopentadecanoyl-CoA  (cytosol)
   Genes: 525309.3.peg.1724

5. 2-methylpropionyl-CoA[acyl-carrier-protein] transferase
   acyl carrier protein + isobutyryl-CoA(4-) <-> 2-methylpropionyl-ACP,isobutyryl-ACP + CoA  (cytosol)
   Genes: 525309.3.peg.1724

6. 14-methyl-pentadecanoyl-ACP[acyl-carrier-protein] transferase
   14-methyl-pentadecanoyl-ACP + CoA <-> acyl carrier protein + fa6coa,Iso-C16:0 CoA Isohexadecanoyl-CoA  (cytosol)
   Genes: 525309.3.peg.1724

7. 15-methyl-hexa-decanoyl-ACP[acyl-carrier-protein] transferase
   15-methyl-hexa-decanoyl-ACP + CoA <-> acyl carrier protein + fa11coa, Iso-C17:0 CoA Isoheptadecanoyl-CoA  (cytosol)
   Genes: 525309.3.peg.1724

8. 13-methyl-tetra-decanoyl-ACP[acyl-carrier-protein] transferase
   13-methyl-tetra-decanoyl-ACP + CoA <-> acyl carrier protein + fa3coa,Iso-C15:0 CoA Isopentadecanoyl-CoA  (cytosol)
   Genes: 525309.3.peg.1724

9. 12-methyl-tridecanoyl-ACP[acyl-carrier-protein] transferase
   12-methyl-tridecanoyl-ACP + CoA <-> acyl carrier protein + fa1coa,Iso-C14:0 CoA Isotetradecanoyl-CoA  (cytosol)
   Genes: 525309.3.peg.1724

10. 3-methylbutanoyl-CoA[acyl-carrier-protein] transferase
   acyl carrier protein + Isovaleryl-CoA <-> 3-methylbutanoyl-ACP,isovaleryl-ACP + CoA  (cytosol)
   Genes: 525309.3.peg.1724

11. hexadecanoyl-ACP[acyl-carrier-protein] transferase
   CoA + Palmitoyl-ACP (n-C16:0ACP) <-> acyl carrier protein + Palmitoyl-CoA (n-C16:0CoA)  (cytosol)
   Genes: 525309.3.peg.1724

12. stearyl-ACP[acyl-carrier-protein] transferase
   CoA + Octadecanoyl-ACP (n-C18:0ACP) <-> acyl carrier protein + Stearoyl-CoA (n-C18:0CoA)  (cytosol)
   Genes: 525309.3.peg.1724

13. tetradecanoyl-ACP[acyl-carrier-protein] transferase
   CoA + Myristoyl-ACP (n-C14:0ACP) <-> acyl carrier protein + Tetradecanoyl-CoA (n-C14:0CoA)  (cytosol)
   Genes: 525309.3.peg.1724

14. myristoyl-1-acylglycerol-3-phosphate O-acyltransferase
   1-tetradecanoyl-sn-glycerol 3-phosphate + Tetradecanoyl-CoA (n-C14:0CoA) -> CoA + 1,2-ditetradecanoyl-sn-glycerol 3-phosphate  (cytosol)
   Genes: 525309.3.peg.508

15. CDP-diacylglycerol synthetase (n-C14:0), EC 2.7.7.41
   CTP + H+ + 1,2-ditetradecanoyl-sn-glycerol 3-phosphate -> CDP-1,2-ditetradecanoylglycerol + Diphosphate  (cytosol)
   Genes: 525309.3.peg.516

16. Phosphatidylglycerol synthase (n-C14:0)
   CDP-1,2-ditetradecanoylglycerol + Glycerol 3-phosphate -> CMP + H+ + Phosphatidylglycerophosphate (ditetradecanoyl, n-C14:0)  (cytosol)
   Genes: 525309.3.peg.1802

17. phosphatidylglycerol phosphate phosphatase (n-C14:0)
   H2O + Phosphatidylglycerophosphate (ditetradecanoyl, n-C14:0) -> Phosphatidylglycerol (ditetradecanoyl, n-C14:0) + phosphate  (cytosol)
   Genes: 525309.3.peg.1861

18. myristoyl-cardiolipin synthase
   2 Phosphatidylglycerol (ditetradecanoyl, n-C14:0) <-> cardiolipin (tetratetradecanoyl, n-C14:0) + Glycerol  (cytosol)
   Genes: 525309.3.peg.1184 or 525309.3.peg.1341

19. palmitoyl-cardiolipin synthase
   2 Phosphatidylglycerol (dihexadecanoyl, n-C16:0) <-> cardiolipin (tetrahexadecanoyl, n-C16:0) + Glycerol  (cytosol)
   Genes: 525309.3.peg.1184 or 525309.3.peg.1341

20. stearoyl-cardiolipin synthase
   2 Phosphatidylglycerol (dioctadecanoyl, n-C18:0) <-> cardiolipin (tetraoctadecanoyl, n-C18:0) + Glycerol  (cytosol)
   Genes: 525309.3.peg.1184 or 525309.3.peg.1341

21. anteisopentadecanoyl-cardiolipin synthase
   2 Phosphatidylglycerol (12-methyl-tetradecanoyl, anteiso-C15) <-> cardiolipin (12-methyl-tetradecanoyl, anteiso-C15) + Glycerol  (cytosol)
   Genes: 525309.3.peg.1184 or 525309.3.peg.1341

22. anteisoheptadecanoyl-cardiolipin synthase
   2 Phosphatidylglycerol (14-methyl-hexadecanoyl, anteiso-C17) <-> cardiolipin (14-methyl-hexadecanoyl, anteiso-C17) + Glycerol  (cytosol)
   Genes: 525309.3.peg.1184 or 525309.3.peg.1341

23. isotetradecanoyl-cardiolipin synthase
   2 Phosphatidylglycerol (12-methyltridecanoyl, iso-C14) <-> cardiolipin (12-methyl-tridecanoyl, iso-C14) + Glycerol  (cytosol)
   Genes: 525309.3.peg.1184 or 525309.3.peg.1341

24. isopentadecanoyl-cardiolipin synthase
   2 Phosphatidylglycerol (13-methyltetradecanoyl, iso-C15) <-> cardiolipin (13-methyl-tetradecanoyl, iso-C15) + Glycerol  (cytosol)
   Genes: 525309.3.peg.1184 or 525309.3.peg.1341

25. isohexadecanoyl-cardiolipin synthase
   2 Phosphatidylglycerol (14-methylpentadecanoyl, iso-C16) <-> cardiolipin (14-methyl-pentadecanoyl, iso-C16) + Glycerol  (cytosol)
   Genes: 525309.3.peg.1184 or 525309.3.peg.1341

26. isoheptadecanoyl-cardiolipin synthase
   2 Phosphatidylglycerol (15-methyl-hexadecanoyl, iso-C17) <-> cardiolipin (15-methyl-hexadecanoyl, iso-C17) + Glycerol  (cytosol)
   Genes: 525309.3.peg.1184 or 525309.3.peg.1341

27. Glycerol Kinase, EC 2.7.1.30
   ATP + Glycerol -> ADP + Glycerol 3-phosphate + H+  (cytosol)
   Genes: 525309.3.peg.554

28. glycerol-3-phosphate acyltransferase (C12:0), EC 2.3.1.15
   Dodecanoyl-ACP (n-C12:0ACP) + Glycerol 3-phosphate -> 1-acyl-sn-glycerol 3-phosphate(2-) + acyl carrier protein  (cytosol)
   Genes: 525309.3.peg.205 and 525309.3.peg.74

29. 1-tetradecanoyl-sn-glycerol 3-phosphate O-acyltransferase (n-C12:0), EC 2.3.1.51
   1-acyl-sn-glycerol 3-phosphate(2-) + Dodecanoyl-ACP (n-C12:0ACP) -> acyl carrier protein + 1,2-didodecanoyl-sn-glycerol 3-phosphate  (cytosol)
   Genes: 525309.3.peg.508

30. CDP-diacylglycerol synthetase (n-C12:0), EC 2.7.7.41
   CTP + H+ + 1,2-didodecanoyl-sn-glycerol 3-phosphate -> CDP-1,2-didodecanoylglycerol + Diphosphate  (cytosol)
   Genes: 525309.3.peg.516

31. Phosphatidylglycerol synthase (n-C12:0), EC 2.7.8.5
   CDP-1,2-didodecanoylglycerol + Glycerol 3-phosphate -> CMP + H+ + Phosphatidylglycerophosphate (didodecanoyl, n-C12:0)  (cytosol)
   Genes: 525309.3.peg.1802

32. phosphatidylglycerol phosphate phosphatase (n-C14:0), EC 3.1.3.27
   H2O + Phosphatidylglycerophosphate (didodecanoyl, n-C12:0) -> Phosphatidylglycerol (didodecanoyl, n-C12:0) + phosphate  (cytosol)
   Genes: 525309.3.peg.1861

33. Lysophospholipase L1 (2-acylglycerophosphotidate, n-C12:0)
   1-acyl-sn-glycerol 3-phosphate(2-) + H2O -> laurate + Glycerol 3-phosphate + H+  (cytosol)
   Genes: 525309.3.peg.1291

34. glycerol-3-phosphate acyltransferase (C14:0), EC 2.3.1.15
   Glycerol 3-phosphate + Myristoyl-ACP (n-C14:0ACP) -> 1-tetradecanoyl-sn-glycerol 3-phosphate + acyl carrier protein  (cytosol)
   Genes: 525309.3.peg.205 and 525309.3.peg.74

35. 1-tetradecanoyl-sn-glycerol 3-phosphate O-acyltransferase (n-C14:0), EC 2.3.1.51
   1-tetradecanoyl-sn-glycerol 3-phosphate + Myristoyl-ACP (n-C14:0ACP) -> acyl carrier protein + 1,2-ditetradecanoyl-sn-glycerol 3-phosphate  (cytosol)
   Genes: 525309.3.peg.508

36. Lysophospholipase L1 (2-acylglycerophosphotidate, n-C14:0)
   1-tetradecanoyl-sn-glycerol 3-phosphate + H2O -> Glycerol 3-phosphate + H+ + tetradecanoate (n-C14:0)  (cytosol)
   Genes: 525309.3.peg.1291

37. glycerol-3-phosphate acyltransferase (C14:1), EC 2.3.1.15
   Glycerol 3-phosphate + cis-tetradec-7-enoyl-[acyl-carrier protein] (n-C14:1) -> 1-tetradec-7-enoyl-sn-glycerol 3-phosphate + acyl carrier protein  (cytosol)
   Genes: 525309.3.peg.205 and 525309.3.peg.74

38. 1-tetradec-7-enoyl-sn-glycerol 3-phosphate O-acyltransferase (n-C14:1), EC 2.3.1.51
   1-tetradec-7-enoyl-sn-glycerol 3-phosphate + cis-tetradec-7-enoyl-[acyl-carrier protein] (n-C14:1) -> acyl carrier protein + 1,2-ditetradec-7-enoyl-sn-glycerol 3-phosphate  (cytosol)
   Genes: 525309.3.peg.508

39. CDP-diacylglycerol synthetase (n-C14:1), EC 2.7.7.41
   CTP + H+ + 1,2-ditetradec-7-enoyl-sn-glycerol 3-phosphate -> CDP-1,2-ditetradec-7-enoylglycerol + Diphosphate  (cytosol)
   Genes: 525309.3.peg.516

40. Phosphatidylglycerol synthase (n-C14:1)
   CDP-1,2-ditetradec-7-enoylglycerol + Glycerol 3-phosphate -> CMP + H+ + Phosphatidylglycerophosphate (ditetradec-7-enoyl, n-C14:1)  (cytosol)
   Genes: 525309.3.peg.1802

41. phosphatidylglycerol phosphate phosphatase (n-C14:1)
   H2O + Phosphatidylglycerophosphate (ditetradec-7-enoyl, n-C14:1) -> Phosphatidylglycerol (ditetradec-7-enoyl, n-C14:1) + phosphate  (cytosol)
   Genes: 525309.3.peg.1861

42. Lysophospholipase L1 (2-acylglycerophosphotidate, n-C14:1)
   1-tetradec-7-enoyl-sn-glycerol 3-phosphate + H2O -> Glycerol 3-phosphate + H+ + tetradecenoate (n-C14:1)  (cytosol)
   Genes: 525309.3.peg.1291

43. glycerol-3-phosphate acyltransferase (C16:0), EC 2.3.1.15
   Glycerol 3-phosphate + Palmitoyl-ACP (n-C16:0ACP) -> 1-hexadecanoyl-sn-glycerol 3-phosphate + acyl carrier protein  (cytosol)
   Genes: 525309.3.peg.205 and 525309.3.peg.74

44. palmitoyl-1-acylglycerol-3-phosphate O-acyltransferase
   1-hexadecanoyl-sn-glycerol 3-phosphate + Palmitoyl-CoA (n-C16:0CoA) -> CoA + 1,2-dihexadecanoyl-sn-glycerol 3-phosphate  (cytosol)
   Genes: 525309.3.peg.508

45. CDP-diacylglycerol synthetase (n-C16:0), EC 2.7.7.41
   CTP + H+ + 1,2-dihexadecanoyl-sn-glycerol 3-phosphate -> CDP-1,2-dihexadecanoylglycerol + Diphosphate  (cytosol)
   Genes: 525309.3.peg.516

46. Phosphatidylglycerol synthase (n-C16:0), EC 2.7.8.5
   CDP-1,2-dihexadecanoylglycerol + Glycerol 3-phosphate -> CMP + H+ + Phosphatidylglycerophosphate (dihexadecanoyl, n-C16:0)  (cytosol)
   Genes: 525309.3.peg.1802

47. phosphatidylglycerol phosphate phosphatase (n-C16:0), EC 3.1.3.27
   H2O + Phosphatidylglycerophosphate (dihexadecanoyl, n-C16:0) -> Phosphatidylglycerol (dihexadecanoyl, n-C16:0) + phosphate  (cytosol)
   Genes: 525309.3.peg.1861

48. 1-hexadecanoyl-sn-glycerol 3-phosphate O-acyltransferase (n-C16:0), EC 2.3.1.51
   1-hexadecanoyl-sn-glycerol 3-phosphate + Palmitoyl-ACP (n-C16:0ACP) -> acyl carrier protein + 1,2-dihexadecanoyl-sn-glycerol 3-phosphate  (cytosol)
   Genes: 525309.3.peg.508

49. Lysophospholipase L1 (2-acylglycerophosphotidate, n-C16:0)
   1-hexadecanoyl-sn-glycerol 3-phosphate + H2O -> Glycerol 3-phosphate + H+ + Hexadecanoate (n-C16:0)  (cytosol)
   Genes: 525309.3.peg.1291

50. glycerol-3-phosphate acyltransferase (C16:1), EC 2.3.1.15
   Glycerol 3-phosphate + cis-hexadec-9-enoyl-[acyl-carrier protein] (n-C16:1) -> 1-hexadec-9-enoyl-sn-glycerol 3-phosphate + acyl carrier protein  (cytosol)
   Genes: 525309.3.peg.205 and 525309.3.peg.74

51. 1-hexadec-7-enoyl-sn-glycerol 3-phosphate O-acyltransferase (n-C16:1), EC 2.3.1.51
   1-hexadec-9-enoyl-sn-glycerol 3-phosphate + cis-hexadec-9-enoyl-[acyl-carrier protein] (n-C16:1) -> acyl carrier protein + 1,2-dihexadec-9-enoyl-sn-glycerol 3-phosphate  (cytosol)
   Genes: 525309.3.peg.508

52. CDP-diacylglycerol synthetase (n-C16:1), EC 2.7.7.41
   CTP + H+ + 1,2-dihexadec-9-enoyl-sn-glycerol 3-phosphate -> CDP-1,2-dihexadec-9-enoylglycerol + Diphosphate  (cytosol)
   Genes: 525309.3.peg.516

53. Phosphatidylglycerol synthase (n-C16:1), EC 2.7.8.5
   CDP-1,2-dihexadec-9-enoylglycerol + Glycerol 3-phosphate -> CMP + H+ + Phosphatidylglycerophosphate (dihexadec-9-enoyl, n-C16:1)  (cytosol)
   Genes: 525309.3.peg.1802

54. phosphatidylglycerol phosphate phosphatase (n-C16:1), EC 3.1.3.27
   H2O + Phosphatidylglycerophosphate (dihexadec-9-enoyl, n-C16:1) -> Phosphatidylglycerol (dihexadec-9-enoyl, n-C16:1) + phosphate  (cytosol)
   Genes: 525309.3.peg.1861

55. Lysophospholipase L1 (2-acylglycerophosphotidate, n-C16:1)
   1-hexadec-9-enoyl-sn-glycerol 3-phosphate + H2O -> Glycerol 3-phosphate + H+ + Hexadecenoate (n-C16:1)  (cytosol)
   Genes: 525309.3.peg.1291

56. glycerol-3-phosphate acyltransferase (C18:0), EC 2.3.1.15
   Glycerol 3-phosphate + Octadecanoyl-ACP (n-C18:0ACP) -> 1-octadecanoyl-sn-glycerol 3-phosphate + acyl carrier protein  (cytosol)
   Genes: 525309.3.peg.205 and 525309.3.peg.74

57. stearoyl-1-acylglycerol-3-phosphate O-acyltransferase
   1-octadecanoyl-sn-glycerol 3-phosphate + Stearoyl-CoA (n-C18:0CoA) -> CoA + 1,2-dioctadecanoyl-sn-glycerol 3-phosphate  (cytosol)
   Genes: 525309.3.peg.508

58. CDP-diacylglycerol synthetase (n-C18:0), EC 2.7.7.41
   CTP + H+ + 1,2-dioctadecanoyl-sn-glycerol 3-phosphate -> CDP-1,2-dioctadecanoylglycerol + Diphosphate  (cytosol)
   Genes: 525309.3.peg.516

59. Phosphatidylglycerol synthase (n-C18:0), EC 2.7.8.5
   CDP-1,2-dioctadecanoylglycerol + Glycerol 3-phosphate -> CMP + H+ + Phosphatidylglycerophosphate (dioctadecanoyl, n-C18:0)  (cytosol)
   Genes: 525309.3.peg.1802

60. phosphatidylglycerol phosphate phosphatase (n-C18:0), EC 3.1.3.27
   H2O + Phosphatidylglycerophosphate (dioctadecanoyl, n-C18:0) -> Phosphatidylglycerol (dioctadecanoyl, n-C18:0) + phosphate  (cytosol)
   Genes: 525309.3.peg.1861

61. 1-octadecanoyl-sn-glycerol 3-phosphate O-acyltransferase (n-C18:0), EC 2.3.1.51
   1-octadecanoyl-sn-glycerol 3-phosphate + Octadecanoyl-ACP (n-C18:0ACP) -> acyl carrier protein + 1,2-dioctadecanoyl-sn-glycerol 3-phosphate  (cytosol)
   Genes: 525309.3.peg.508

62. Lysophospholipase L1 (2-acylglycerophosphotidate, n-C18:0)
   1-octadecanoyl-sn-glycerol 3-phosphate + H2O -> Glycerol 3-phosphate + H+ + octadecanoate (n-C18:0)  (cytosol)
   Genes: 525309.3.peg.1291

63. glycerol-3-phosphate acyltransferase (C18:1), EC 2.3.1.15
   Glycerol 3-phosphate + cis-octadec-11-enoyl-[acyl-carrier protein] (n-C18:1) -> 1-octadec-11-enoyl-sn-glycerol 3-phosphate + acyl carrier protein  (cytosol)
   Genes: 525309.3.peg.205 and 525309.3.peg.74

64. 1-octadec-7-enoyl-sn-glycerol 3-phosphate O-acyltransferase (n-C18:1), EC 2.3.1.51
   1-octadec-11-enoyl-sn-glycerol 3-phosphate + cis-octadec-11-enoyl-[acyl-carrier protein] (n-C18:1) -> acyl carrier protein + 1,2-dioctadec-11-enoyl-sn-glycerol 3-phosphate  (cytosol)
   Genes: 525309.3.peg.508

65. CDP-diacylglycerol synthetase (n-C18:1), EC 2.7.7.41
   CTP + H+ + 1,2-dioctadec-11-enoyl-sn-glycerol 3-phosphate -> CDP-1,2-dioctadec-11-enoylglycerol + Diphosphate  (cytosol)
   Genes: 525309.3.peg.516

66. Phosphatidylglycerol synthase (n-C18:1), EC 2.7.8.5
   CDP-1,2-dioctadec-11-enoylglycerol + Glycerol 3-phosphate -> CMP + H+ + Phosphatidylglycerophosphate (dioctadec-11-enoyl, n-C18:1)  (cytosol)
   Genes: 525309.3.peg.1802

67. phosphatidylglycerol phosphate phosphatase (n-C18:1), EC 3.1.3.27
   H2O + Phosphatidylglycerophosphate (dioctadec-11-enoyl, n-C18:1) -> Phosphatidylglycerol (dioctadec-11-enoyl, n-C18:1) + phosphate  (cytosol)
   Genes: 525309.3.peg.1861

68. Lysophospholipase L1 (2-acylglycerophosphotidate, n-C18:1)
   1-octadec-11-enoyl-sn-glycerol 3-phosphate + H2O -> Glycerol 3-phosphate + H+ + octadecenoate (n-C18:1)  (cytosol)
   Genes: 525309.3.peg.1291

69. anteisopentadecanoyl-glycerol-3-phosphate O-acyltransferase
   fa4coa,Anteiso-C15:0 CoA Anteisopentadecanoyl-CoA + Glycerol 3-phosphate + H+ -> 1-anteisopentadecanoyl-sn-glycerol 3-phosphate (12-methyl-tetradecanoyl, anteiso-C15) + CoA  (cytosol)
   Genes: 525309.3.peg.205 and 525309.3.peg.74

70. anteisopentadecanoyl-1-acylglycerol-3-phosphate O-acyltransferase
   1-anteisopentadecanoyl-sn-glycerol 3-phosphate (12-methyl-tetradecanoyl, anteiso-C15) + fa4coa,Anteiso-C15:0 CoA Anteisopentadecanoyl-CoA -> CoA + H+ + 1,2-dianteisopentadecanoyl-sn-glycerol 3-phosphate (12-methyl-tetradecanoyl, anteiso-C15)  (cytosol)
   Genes: 525309.3.peg.508

71. anteisopentadecanoyl-phosphatidate cytidylyltransferase
   CTP + H+ + 1,2-dianteisopentadecanoyl-sn-glycerol 3-phosphate (12-methyl-tetradecanoyl, anteiso-C15) -> CDP-1,2-dianteisopentadecanoylglycerol (12-methyl-tetradecanoyl, anteiso-C15) + Diphosphate  (cytosol)
   Genes: 525309.3.peg.516

72. anteisopentadecanoyl-CDPdiacylglycerolsn-glycerol-3-phosphate 3-phosphatidyltransferase
   CDP-1,2-dianteisopentadecanoylglycerol (12-methyl-tetradecanoyl, anteiso-C15) + Glycerol 3-phosphate -> CMP + H+ + Phosphatidylglycerophosphate (12-methyl-tetradecanoyl, anteiso-C15)  (cytosol)
   Genes: 525309.3.peg.1802

73. anteisopentadecanoyl-Phosphatidylglycerophosphate phosphohydrolase
   H2O + Phosphatidylglycerophosphate (12-methyl-tetradecanoyl, anteiso-C15) -> Phosphatidylglycerol (12-methyl-tetradecanoyl, anteiso-C15) + phosphate  (cytosol)
   Genes: 525309.3.peg.1861

74. anteisoheptadecanoyl-glycerol-3-phosphate O-acyltransferase
   fa12coa,Anteiso-C17:0 CoA Anteisoheptadecanoyl-CoA + Glycerol 3-phosphate -> 1-anteisoheptadecanoyl-sn-glycerol 3-phosphate (14-methyl-hexadecanoyl, anteiso-C17) + CoA  (cytosol)
   Genes: 525309.3.peg.205 and 525309.3.peg.74

75. anteisoheptadecanoyl-1-acylglycerol-3-phosphate O-acyltransferase
   1-anteisoheptadecanoyl-sn-glycerol 3-phosphate (14-methyl-hexadecanoyl, anteiso-C17) + fa12coa,Anteiso-C17:0 CoA Anteisoheptadecanoyl-CoA -> CoA + 1,2-dianteisoheptadecanoyl-sn-glycerol 3-phosphate (14-methyl-hexadecanoyl, anteiso-C17)  (cytosol)
   Genes: 525309.3.peg.508

76. anteisoheptadecanoyl-phosphatidate cytidylyltransferase
   CTP + H+ + 1,2-dianteisoheptadecanoyl-sn-glycerol 3-phosphate (14-methyl-hexadecanoyl, anteiso-C17) -> CDP-1,2-dianteisoheptadecanoylglycerol (14-methyl-hexadecanoyl, anteiso-C17) + Diphosphate  (cytosol)
   Genes: 525309.3.peg.516

77. anteisoheptadecanoyl-CDPdiacylglycerolsn-glycerol-3-phosphate 3-phosphatidyltransferase
   CDP-1,2-dianteisoheptadecanoylglycerol (14-methyl-hexadecanoyl, anteiso-C17) + Glycerol 3-phosphate -> CMP + H+ + Phosphatidylglycerophosphate (14-methyl-hexadecanoyl, anteiso-C17)  (cytosol)
   Genes: 525309.3.peg.1802

78. anteisoheptadecanoyl-Phosphatidylglycerophosphate phosphohydrolase
   H2O + Phosphatidylglycerophosphate (14-methyl-hexadecanoyl, anteiso-C17) -> Phosphatidylglycerol (14-methyl-hexadecanoyl, anteiso-C17) + phosphate  (cytosol)
   Genes: 525309.3.peg.1861

79. isotetradecanoyl-glycerol-3-phosphate O-acyltransferase
   Glycerol 3-phosphate + H+ + fa1coa,Iso-C14:0 CoA Isotetradecanoyl-CoA -> 1-isotetradecanoyl-sn-glycerol 3-phosphate (12-methyl-tridecanoyl, iso-C14) + CoA  (cytosol)
   Genes: 525309.3.peg.205 and 525309.3.peg.74

80. isotetradecanoyl-1-acylglycerol-3-phosphate O-acyltransferase
   1-isotetradecanoyl-sn-glycerol 3-phosphate (12-methyl-tridecanoyl, iso-C14) + fa1coa,Iso-C14:0 CoA Isotetradecanoyl-CoA -> CoA + H+ + 1,2-diisotetradecanoyl-sn-glycerol 3-phosphate (12-methyl-tridecanoyl, iso-C14)  (cytosol)
   Genes: 525309.3.peg.508

81. isotetradecanoyl-phosphatidate cytidylyltransferase
   CTP + H+ + 1,2-diisotetradecanoyl-sn-glycerol 3-phosphate (12-methyl-tridecanoyl, iso-C14) -> CDP-1,2-diisotetradecanoylglycerol (12-methyl-tridecanoyl, iso-C14) + Diphosphate  (cytosol)
   Genes: 525309.3.peg.516

82. isotetradecanoyl-CDPdiacylglycerolsn-glycerol-3-phosphate 3-phosphatidyltransferase
   CDP-1,2-diisotetradecanoylglycerol (12-methyl-tridecanoyl, iso-C14) + Glycerol 3-phosphate -> CMP + H+ + Phosphatidylglycerophosphate (12-methyltridecanoyl, iso-C14)  (cytosol)
   Genes: 525309.3.peg.1802

83. isotetradecanoyl-Phosphatidylglycerophosphate phosphohydrolase
   H2O + Phosphatidylglycerophosphate (12-methyltridecanoyl, iso-C14) -> Phosphatidylglycerol (12-methyltridecanoyl, iso-C14) + phosphate  (cytosol)
   Genes: 525309.3.peg.1861

84. isopentadecanoyl-glycerol-3-phosphate O-acyltransferase
   Glycerol 3-phosphate + H+ + fa3coa,Iso-C15:0 CoA Isopentadecanoyl-CoA -> 1-isopentadecanoyl-sn-glycerol 3-phosphate (13-methyl-tetradecanoyl, iso-C15) + CoA  (cytosol)
   Genes: 525309.3.peg.205 and 525309.3.peg.74

85. isopentadecanoyl-1-acylglycerol-3-phosphate O-acyltransferase
   1-isopentadecanoyl-sn-glycerol 3-phosphate (13-methyl-tetradecanoyl, iso-C15) + fa3coa,Iso-C15:0 CoA Isopentadecanoyl-CoA -> CoA + H+ + 1,2-diisopentadecanoyl-sn-glycerol 3-phosphate (13-methyl-tetradecanoyl, iso-C15)  (cytosol)
   Genes: 525309.3.peg.508

86. isopentadecanoyl-phosphatidate cytidylyltransferase
   CTP + H+ + 1,2-diisopentadecanoyl-sn-glycerol 3-phosphate (13-methyl-tetradecanoyl, iso-C15) -> CDP-1,2-diisopentadecanoylglycerol (13-methyl-tetradecanoyl, iso-C15) + Diphosphate  (cytosol)
   Genes: 525309.3.peg.516

87. isopentadecanoyl-CDPdiacylglycerolsn-glycerol-3-phosphate 3-phosphatidyltransferase
   CDP-1,2-diisopentadecanoylglycerol (13-methyl-tetradecanoyl, iso-C15) + Glycerol 3-phosphate -> CMP + H+ + Phosphatidylglycerophosphate (13-methyltetradecanoyl, iso-C15)  (cytosol)
   Genes: 525309.3.peg.1802

88. isopentadecanoyl-Phosphatidylglycerophosphate phosphohydrolase
   H2O + Phosphatidylglycerophosphate (13-methyltetradecanoyl, iso-C15) -> Phosphatidylglycerol (13-methyltetradecanoyl, iso-C15) + phosphate  (cytosol)
   Genes: 525309.3.peg.1861

89. isohexadecanoyl-glycerol-3-phosphate O-acyltransferase
   Glycerol 3-phosphate + H+ + fa6coa,Iso-C16:0 CoA Isohexadecanoyl-CoA -> 1-isohexadecanoyl-sn-glycerol 3-phosphate (14-methyl-pentadecanoyl, iso-C16) + CoA  (cytosol)
   Genes: 525309.3.peg.205 and 525309.3.peg.74

90. isohexadecanoyl-1-acylglycerol-3-phosphate O-acyltransferase
   1-isohexadecanoyl-sn-glycerol 3-phosphate (14-methyl-pentadecanoyl, iso-C16) + fa6coa,Iso-C16:0 CoA Isohexadecanoyl-CoA -> CoA + H+ + 1,2-diisohexadecanoyl-sn-glycerol 3-phosphate (14-methyl-pentadecanoyl, iso-C16)  (cytosol)
   Genes: 525309.3.peg.508

91. isohexadecanoyl-phosphatidate cytidylyltransferase
   CTP + H+ + 1,2-diisohexadecanoyl-sn-glycerol 3-phosphate (14-methyl-pentadecanoyl, iso-C16) -> CDP-1,2-diisohexadecanoylglycerol (14-methyl-pentadecanoyl, iso-C16) + Diphosphate  (cytosol)
   Genes: 525309.3.peg.516

92. isohexadecanoyl-CDPdiacylglycerolsn-glycerol-3-phosphate 3-phosphatidyltransferase
   CDP-1,2-diisohexadecanoylglycerol (14-methyl-pentadecanoyl, iso-C16) + Glycerol 3-phosphate -> CMP + H+ + Phosphatidylglycerophosphate (14-methylpentadecanoyl, iso-C16)  (cytosol)
   Genes: 525309.3.peg.1802

93. isohexadecanoyl-Phosphatidylglycerophosphate phosphohydrolase
   H2O + Phosphatidylglycerophosphate (14-methylpentadecanoyl, iso-C16) -> Phosphatidylglycerol (14-methylpentadecanoyl, iso-C16) + phosphate  (cytosol)
   Genes: 525309.3.peg.1861

94. isoheptadecanoyl-glycerol-3-phosphate O-acyltransferase
   Glycerol 3-phosphate + fa11coa, Iso-C17:0 CoA Isoheptadecanoyl-CoA -> 1-isoheptadecanoyl-sn-glycerol 3-phosphate (15-methyl-hexadecanoyl, iso-C17) + CoA  (cytosol)
   Genes: 525309.3.peg.205 and 525309.3.peg.74

95. isoheptadecanoyl-1-acylglycerol-3-phosphate O-acyltransferase
   1-isoheptadecanoyl-sn-glycerol 3-phosphate (15-methyl-hexadecanoyl, iso-C17) + fa11coa, Iso-C17:0 CoA Isoheptadecanoyl-CoA -> CoA + 1,2-diisoheptadecanoyl-sn-glycerol 3-phosphate (15-methyl-hexadecanoyl, iso-C17)  (cytosol)
   Genes: 525309.3.peg.508

96. isoheptadecanoyl-phosphatidate cytidylyltransferase
   CTP + H+ + 1,2-diisoheptadecanoyl-sn-glycerol 3-phosphate (15-methyl-hexadecanoyl, iso-C17) -> CDP-1,2-diisoheptadecanoylglycerol (15-methyl-hexadecanoyl, iso-C17) + Diphosphate  (cytosol)
   Genes: 525309.3.peg.516

97. isoheptadecanoyl-CDPdiacylglycerolsn-glycerol-3-phosphate 3-phosphatidyltransferase
   CDP-1,2-diisoheptadecanoylglycerol (15-methyl-hexadecanoyl, iso-C17) + Glycerol 3-phosphate -> CMP + H+ + Phosphatidylglycerophosphate (15-methyl-hexadecanoyl, iso-C17)  (cytosol)
   Genes: 525309.3.peg.1802

98. isoheptadecanoyl-Phosphatidylglycerophosphate phosphohydrolase
   H2O + Phosphatidylglycerophosphate (15-methyl-hexadecanoyl, iso-C17) -> Phosphatidylglycerol (15-methyl-hexadecanoyl, iso-C17) + phosphate  (cytosol)
   Genes: 525309.3.peg.1861

99. Glycerol-3-Phosphate Dehydrogenase (NAD), EC 1.1.1.8, 1.1.1.94
   Glycerol 3-phosphate + NAD+ <-> Dihydroxyacetone phosphate + H+ + NADH  (cytosol)
   Genes: 525309.3.peg.1059

100. glycerol-3-phosphate dehydrogenase (NADP), EC 1.1.1.94
   Glycerol 3-phosphate + NADP+ <-> Dihydroxyacetone phosphate + H+ + NADPH  (cytosol)
   Genes: 525309.3.peg.1059

101. apolipoprotein N acyl transferase
   Acetyl-CoA + H2O + 2,3,4,5-Tetrahydrodipicolinate <-> N Acetyl L 2 amino 6 oxopimelate + CoA  (cytosol)
   Genes: 525309.3.peg.454

102. diacylglycerol kinase (n-C12:0)
   1,2-Diacyl-sn-glycerol (didodecanoyl, n-C12:0) + ATP -> ADP + H+ + 1,2-didodecanoyl-sn-glycerol 3-phosphate  (cytosol)
   Genes: 525309.3.peg.578

103. diacylglycerol kinase (n-C14:0)
   1,2-Diacyl-sn-glycerol (ditetradecanoyl, n-C14:0) + ATP -> ADP + H+ + 1,2-ditetradecanoyl-sn-glycerol 3-phosphate  (cytosol)
   Genes: 525309.3.peg.578

104. diacylglycerol kinase (n-C14:1)
   1,2-Diacyl-sn-glycerol (ditetradec-7-enoyl, n-C14:1) + ATP -> ADP + H+ + 1,2-ditetradec-7-enoyl-sn-glycerol 3-phosphate  (cytosol)
   Genes: 525309.3.peg.578

105. diacylglycerol kinase (n-C16:0), EC 2.7.1.107
   1,2-Diacyl-sn-glycerol (dihexadecanoyl, n-C16:0) + ATP -> ADP + H+ + 1,2-dihexadecanoyl-sn-glycerol 3-phosphate  (cytosol)
   Genes: 525309.3.peg.578

106. diacylglycerol kinase (n-C16:1)
   1,2-Diacyl-sn-glycerol (dihexadec-9-enoyl, n-C16:1) + ATP -> ADP + H+ + 1,2-dihexadec-9-enoyl-sn-glycerol 3-phosphate  (cytosol)
   Genes: 525309.3.peg.578

107. diacylglycerol kinase (n-C18:0)
   1,2-Diacyl-sn-glycerol (dioctadecanoyl, n-C18:0) + ATP -> ADP + H+ + 1,2-dioctadecanoyl-sn-glycerol 3-phosphate  (cytosol)
   Genes: 525309.3.peg.578

108. diacylglycerol kinase (n-C18:1)
   1,2-Diacyl-sn-glycerol (dioctadec-11-enoyl, n-C18:1) + ATP -> ADP + H+ + 1,2-dioctadec-11-enoyl-sn-glycerol 3-phosphate  (cytosol)
   Genes: 525309.3.peg.578

109. Glycerophosphodiester Phosphodiesterase (Glycerophosphocholine), EC 3.1.4.2, 3.1.4.46
   sn-Glycero-3-phosphocholine + H2O -> Choline + Glycerol 3-phosphate + H+  (cytosol)
   Genes: 525309.3.peg.1167

110. anteisoheptadecanoyl-Diacylglycerol kinase
   1,2-Dianteisoheptadecanoyl-sn-glycerol + ATP -> ADP + H+ + 1,2-dianteisoheptadecanoyl-sn-glycerol 3-phosphate (14-methyl-hexadecanoyl, anteiso-C17)  (cytosol)
   Genes: 525309.3.peg.578

111. anteisopentadecanoyl-Diacylglycerol kinase
   1,2-Dianteisopentadecanoyl-sn-glycerol + ATP -> ADP + H+ + 1,2-dianteisopentadecanoyl-sn-glycerol 3-phosphate (12-methyl-tetradecanoyl, anteiso-C15)  (cytosol)
   Genes: 525309.3.peg.578

112. isoheptadecanoyl-Diacylglycerol kinase
   1,2-Diisoheptadecanoyl-sn-glycerol + ATP -> ADP + H+ + 1,2-diisoheptadecanoyl-sn-glycerol 3-phosphate (15-methyl-hexadecanoyl, iso-C17)  (cytosol)
   Genes: 525309.3.peg.578

113. isohexadecanoyl-Diacylglycerol kinase
   1,2-Diisohexadecanoyl-sn-glycerol + ATP -> ADP + H+ + 1,2-diisohexadecanoyl-sn-glycerol 3-phosphate (14-methyl-pentadecanoyl, iso-C16)  (cytosol)
   Genes: 525309.3.peg.578

114. isopentadecanoyl-Diacylglycerol kinase
   1,2-Diisopentadecanoyl-sn-glycerol + ATP -> ADP + H+ + 1,2-diisopentadecanoyl-sn-glycerol 3-phosphate (13-methyl-tetradecanoyl, iso-C15)  (cytosol)
   Genes: 525309.3.peg.578

115. isotetradecanoyl-Diacylglycerol kinase
   1,2-Diisotetradecanoyl-sn-glycerol + ATP -> ADP + H+ + 1,2-diisotetradecanoyl-sn-glycerol 3-phosphate (12-methyl-tridecanoyl, iso-C14)  (cytosol)
   Genes: 525309.3.peg.578

116. Lysophospholipase L1 (2-acylglycerophosphoethanolamine, n-C12:0)
   1-Acyl-sn-glycero-3-phosphoethanolamine (n-C12:0) + H2O -> laurate + sn-Glycero-3-phosphoethanolamine + H+  (cytosol)
   Genes: 525309.3.peg.1291

117. Glycerophosphodiester phosphodiesterase (Glycerophosphoethanolamine), EC 3.1.4.2, 3.1.4.46
   sn-Glycero-3-phosphoethanolamine + H2O -> Ethanolamine + Glycerol 3-phosphate + H+  (cytosol)
   Genes: 525309.3.peg.1167

118. Lysophospholipase L1 (2-acylglycerophosphoethanolamine, n-C14:0)
   1-Acyl-sn-glycero-3-phosphoethanolamine (n-C14:0) + H2O -> sn-Glycero-3-phosphoethanolamine + H+ + tetradecanoate (n-C14:0)  (cytosol)
   Genes: 525309.3.peg.1291

119. Lysophospholipase L1 (2-acylglycerophosphoethanolamine, n-C14:1)
   1-Acyl-sn-glycero-3-phosphoethanolamine (n-C14:1) + H2O -> sn-Glycero-3-phosphoethanolamine + H+ + tetradecenoate (n-C14:1)  (cytosol)
   Genes: 525309.3.peg.1291

120. Lysophospholipase L1 (2-acylglycerophosphoethanolamine, n-C16:0)
   1-Acyl-sn-glycero-3-phosphoethanolamine (n-C16:0) + H2O -> sn-Glycero-3-phosphoethanolamine + H+ + Hexadecanoate (n-C16:0)  (cytosol)
   Genes: 525309.3.peg.1291

121. Lysophospholipase L1 (2-acylglycerophosphoethanolamine, n-C16:1)
   1-Acyl-sn-glycero-3-phosphoethanolamine (n-C16:1) + H2O -> sn-Glycero-3-phosphoethanolamine + H+ + Hexadecenoate (n-C16:1)  (cytosol)
   Genes: 525309.3.peg.1291

122. Lysophospholipase L1 (2-acylglycerophosphoethanolamine, n-C18:0)
   1-Acyl-sn-glycero-3-phosphoethanolamine (n-C18:0) + H2O -> sn-Glycero-3-phosphoethanolamine + H+ + octadecanoate (n-C18:0)  (cytosol)
   Genes: 525309.3.peg.1291

123. Lysophospholipase L1 (2-acylglycerophosphoethanolamine, n-C18:1)
   1-Acyl-sn-glycero-3-phosphoethanolamine (n-C18:1) + H2O -> sn-Glycero-3-phosphoethanolamine + H+ + octadecenoate (n-C18:1)  (cytosol)
   Genes: 525309.3.peg.1291

124. Lysophospholipase L1 (2-acylglycerophosphoglycerol, n-C12:0)
   1-Acyl-sn-glycero-3-phosphoglycerol (n-C12:0) + H2O -> laurate + Glycerophosphoglycerol + H+  (cytosol)
   Genes: 525309.3.peg.1291

125. Glycerophosphodiester phosphodiesterase (Glycerophosphoglycerol), EC 3.1.4.46
   Glycerophosphoglycerol + H2O -> Glycerol 3-phosphate + Glycerol + H+  (cytosol)
   Genes: 525309.3.peg.1167

126. Lysophospholipase L1 (2-acylglycerophosphoglycerol, n-C14:0)
   1-Acyl-sn-glycero-3-phosphoglycerol (n-C14:0) + H2O -> Glycerophosphoglycerol + H+ + tetradecanoate (n-C14:0)  (cytosol)
   Genes: 525309.3.peg.1291

127. Lysophospholipase L1 (2-acylglycerophosphoglycerol, n-C14:1)
   1-Acyl-sn-glycero-3-phosphoglycerol (n-C14:1) + H2O -> Glycerophosphoglycerol + H+ + tetradecenoate (n-C14:1)  (cytosol)
   Genes: 525309.3.peg.1291

128. Lysophospholipase L1 (2-acylglycerophosphoglycerol, n-C16:0)
   1-Acyl-sn-glycero-3-phosphoglycerol (n-C16:0) + H2O -> Glycerophosphoglycerol + H+ + Hexadecanoate (n-C16:0)  (cytosol)
   Genes: 525309.3.peg.1291

129. Lysophospholipase L1 (2-acylglycerophosphoglycerol, n-C16:1)
   1-Acyl-sn-glycero-3-phosphoglycerol (n-C16:1) + H2O -> Glycerophosphoglycerol + H+ + Hexadecenoate (n-C16:1)  (cytosol)
   Genes: 525309.3.peg.1291

130. Lysophospholipase L1 (2-acylglycerophosphoglycerol, n-C18:0)
   1-Acyl-sn-glycero-3-phosphoglycerol (n-C18:0) + H2O -> Glycerophosphoglycerol + H+ + octadecanoate (n-C18:0)  (cytosol)
   Genes: 525309.3.peg.1291

131. Lysophospholipase L1 (2-acylglycerophosphoglycerol, n-C18:1)
   1-Acyl-sn-glycero-3-phosphoglycerol (n-C18:1) + H2O -> Glycerophosphoglycerol + H+ + octadecenoate (n-C18:1)  (cytosol)
   Genes: 525309.3.peg.1291

132. Lysophospholipase L2 (2-acylglycerophosphotidate, n-C12:0), EC 3.1.1.5
   2-dodecanoyl-sn-glycerol 3-phosphate + H2O -> laurate + Glycerol 3-phosphate + 2 H+  (cytosol)
   Genes: 525309.3.peg.1291

133. Lysophospholipase L2 (2-acylglycerophosphotidate, n-C14:0), EC 3.1.1.5
   2-tetradecanoyl-sn-glycerol 3-phosphate + H2O -> Glycerol 3-phosphate + 2 H+ + tetradecanoate (n-C14:0)  (cytosol)
   Genes: 525309.3.peg.1291

134. Lysophospholipase L2 (2-acylglycerophosphotidate, n-C14:1), EC 3.1.1.5
   2-tetradec-7-enoyl-sn-glycerol 3-phosphate + H2O -> Glycerol 3-phosphate + 2 H+ + tetradecenoate (n-C14:1)  (cytosol)
   Genes: 525309.3.peg.1291

135. Lysophospholipase L2 (2-acylglycerophosphotidate, n-C16:0), EC 3.1.1.5
   2-hexadecanoyl-sn-glycerol 3-phosphate + H2O -> Glycerol 3-phosphate + 2 H+ + Hexadecanoate (n-C16:0)  (cytosol)
   Genes: 525309.3.peg.1291

136. Lysophospholipase L2 (2-acylglycerophosphotidate, n-C16:1)
   2-hexadec-9-enoyl-sn-glycerol 3-phosphate + H2O -> Glycerol 3-phosphate + 2 H+ + Hexadecenoate (n-C16:1)  (cytosol)
   Genes: 525309.3.peg.1291

137. Lysophospholipase L2 (2-acylglycerophosphotidate, n-C18:0), EC 3.1.1.5
   2-octadecanoyl-sn-glycerol 3-phosphate + H2O -> Glycerol 3-phosphate + 2 H+ + octadecanoate (n-C18:0)  (cytosol)
   Genes: 525309.3.peg.1291

138. Lysophospholipase L2 (2-acylglycerophosphotidate, n-C18:1)
   2-octadec-11-enoyl-sn-glycerol 3-phosphate + H2O -> Glycerol 3-phosphate + 2 H+ + octadecenoate (n-C18:1)  (cytosol)
   Genes: 525309.3.peg.1291

139. Lysophospholipase L2 (2-acylglycerophosphoethanolamine, n-C12:0)
   2-Acyl-sn-glycero-3-phosphoethanolamine (n-C12:0) + H2O -> laurate + sn-Glycero-3-phosphoethanolamine + H+  (cytosol)
   Genes: 525309.3.peg.1291

140. Lysophospholipase L2 (2-acylglycerophosphoethanolamine, n-C14:0)
   2-Acyl-sn-glycero-3-phosphoethanolamine (n-C14:0) + H2O -> sn-Glycero-3-phosphoethanolamine + H+ + tetradecanoate (n-C14:0)  (cytosol)
   Genes: 525309.3.peg.1291

141. Lysophospholipase L2 (2-acylglycerophosphoethanolamine, n-C14:1)
   2-Acyl-sn-glycero-3-phosphoethanolamine (n-C14:1) + H2O -> sn-Glycero-3-phosphoethanolamine + H+ + tetradecenoate (n-C14:1)  (cytosol)
   Genes: 525309.3.peg.1291

142. Lysophospholipase L2 (2-acylglycerophosphoethanolamine, n-C16:0), EC 3.1.1.5
   2-Acyl-sn-glycero-3-phosphoethanolamine (n-C16:0) + H2O -> sn-Glycero-3-phosphoethanolamine + H+ + Hexadecanoate (n-C16:0)  (cytosol)
   Genes: 525309.3.peg.1291

143. Lysophospholipase L2 (2-acylglycerophosphoethanolamine, n-C16:1)
   2-Acyl-sn-glycero-3-phosphoethanolamine (n-C16:1) + H2O -> sn-Glycero-3-phosphoethanolamine + H+ + Hexadecenoate (n-C16:1)  (cytosol)
   Genes: 525309.3.peg.1291

144. Lysophospholipase L2 (2-acylglycerophosphoethanolamine, n-C18:0), EC 3.1.1.5
   2-Acyl-sn-glycero-3-phosphoethanolamine (n-C18:0) + H2O -> sn-Glycero-3-phosphoethanolamine + H+ + octadecanoate (n-C18:0)  (cytosol)
   Genes: 525309.3.peg.1291

145. Lysophospholipase L2 (2-acylglycerophosphoethanolamine, n-C18:1)
   2-Acyl-sn-glycero-3-phosphoethanolamine (n-C18:1) + H2O -> sn-Glycero-3-phosphoethanolamine + H+ + octadecenoate (n-C18:1)  (cytosol)
   Genes: 525309.3.peg.1291

146. Lysophospholipase L2 (2-acylglycerophosphoglycerol, n-C12:0)
   2-Acyl-sn-glycero-3-phosphoglycerol (n-C12:0) + H2O -> laurate + Glycerophosphoglycerol + H+  (cytosol)
   Genes: 525309.3.peg.1291

147. Lysophospholipase L2 (2-acylglycerophosphoglycerol, n-C14:0)
   2-Acyl-sn-glycero-3-phosphoglycerol (n-C14:0) + H2O -> Glycerophosphoglycerol + H+ + tetradecanoate (n-C14:0)  (cytosol)
   Genes: 525309.3.peg.1291

148. Lysophospholipase L2 (2-acylglycerophosphoglycerol, n-C14:1)
   2-Acyl-sn-glycero-3-phosphoglycerol (n-C14:1) + H2O -> Glycerophosphoglycerol + H+ + tetradecenoate (n-C14:1)  (cytosol)
   Genes: 525309.3.peg.1291

149. Lysophospholipase L2 (2-acylglycerophosphoglycerol, n-C16:0)
   2-Acyl-sn-glycero-3-phosphoglycerol (n-C16:0) + H2O -> Glycerophosphoglycerol + H+ + Hexadecanoate (n-C16:0)  (cytosol)
   Genes: 525309.3.peg.1291

150. Lysophospholipase L2 (2-acylglycerophosphoglycerol, n-C16:1)
   2-Acyl-sn-glycero-3-phosphoglycerol (n-C16:1) + H2O -> Glycerophosphoglycerol + H+ + Hexadecenoate (n-C16:1)  (cytosol)
   Genes: 525309.3.peg.1291

151. Lysophospholipase L2 (2-acylglycerophosphoglycerol, n-C18:0)
   2-Acyl-sn-glycero-3-phosphoglycerol (n-C18:0) + H2O -> Glycerophosphoglycerol + H+ + octadecanoate (n-C18:0)  (cytosol)
   Genes: 525309.3.peg.1291

152. Lysophospholipase L2 (2-acylglycerophosphoglycerol, n-C18:1)
   2-Acyl-sn-glycero-3-phosphoglycerol (n-C18:1) + H2O -> Glycerophosphoglycerol + H+ + octadecenoate (n-C18:1)  (cytosol)
   Genes: 525309.3.peg.1291